A KEGG organism pathway
Organism: Aeromonas veronii B565 (Prokaryotes > Bacteria > other Gammaproteobacteria > Aeromonas)
Derived from the reference map by orthology, which does not show that the pathway is active here.

Reaction sequence 1
(1) Sulfate => Adenylyl sulfate. ATP + Sulfate <=> Diphosphate + Adenylyl sulfate (R00529, EC 2.7.7.4). Catalysed by sulfate adenylyltransferase subunit 1: B565_0635; sulfate adenylyltransferase subunit 2: B565_0634.
(2) Adenylyl sulfate => 3'-Phosphoadenylyl sulfate. ATP + Adenylyl sulfate <=> ADP + 3'-Phosphoadenylyl sulfate (R00509, EC 2.7.1.25). Catalysed by adenylylsulfate kinase: B565_0637.
(3) 3'-Phosphoadenylyl sulfate => Sulfite. Thioredoxin + 3'-Phosphoadenylyl sulfate <=> Thioredoxin disulfide + Sulfite + Adenosine 3',5'-bisphosphate (R02021, EC 1.8.4.8). Catalysed by phosphoadenosine phosphosulfate reductase: B565_0877.
(4) Sulfite => Hydrogen sulfide. Hydrogen sulfide + 3 NADP+ + 3 H2O <=> Sulfite + 3 NADPH + 3 H+ (R00858, EC 1.8.1.2). Catalysed by sulfite reductase (NADPH) flavoprotein alpha-component: B565_0879; sulfite reductase (NADPH) hemoprotein beta-component: B565_0878.

Further reactions
  Hydrogen sulfide => L-Cysteine. O-Acetyl-L-serine + Hydrogen sulfide <=> L-Cysteine + Acetate (R00897, EC 2.5.1.47). Catalysed by cysteine synthase: B565_2882.
  Links Hydrogen sulfide and Sulfur. Hydrogen sulfide + NAD+ <=> Sulfur + NADH + H+ (R10419, EC 1.8.1.18). Catalysed by CoA-dependent NAD(P)H sulfur oxidoreductase: B565_3770.
  Links Hydrogen sulfide and Sulfur. Hydrogen sulfide + NADP+ <=> Sulfur + NADPH + H+ (R10438, EC 1.8.1.18). Catalysed by CoA-dependent NAD(P)H sulfur oxidoreductase: B565_3770.

Name of this pathway: Sulfur cycle - Aeromonas veronii B565
KEGG pathway avr01320
Class: Pathway map

Modules complete in this genome
  Cysteine biosynthesis, serine => cysteine (M00021)
  Assimilatory sulfate reduction, sulfate => H2S (M00176)
  Sulfur reduction, sulfur => sulfide (M00986)
